Organism: Escherichia coli (strain UTI89 / UPEC)
Category: Metabolite Pathway / Metabolic
Propagated by homology from SMP0642476

Summary
Phospholipids are membrane components in E. coli. The major phospholipids of E. coli are phosphatidylethanolamine, phosphatidylglycerol, and cardiolipin. All phospholipids contain sn-glycerol-3-phosphate esterified with fatty acids at the sn-1 and sn-2 positions. The reaction starts from a glycerone phosphate (dihydroxyacetone phosphate) produced in glycolysis. The glycerone phosphate is transformed into an sn-glycerol 3-phosphate (glycerol 3 phosphate) by NADPH-driven glycerol-3-phosphate dehydrogenase. sn-Glycerol 3-phosphate is transformed to a 1-acyl-sn-glycerol 3-phosphate (lysophosphatidic acid). This can be achieved by an sn-glycerol-3-phosphate acyltransferase that interacts either with a long-chain acyl-CoA or with an acyl-[acp]. The 1-acyl-sn-glycerol 3-phosphate is transformed into a 1,2-diacyl-sn-glycerol 3-phosphate (phosphatidic acid) through a 1-acylglycerol-3-phosphate O-acyltransferase. This compound is then converted into a CPD-diacylglycerol through a CTP phosphatidate cytididyltransferase. CPD-diacylglycerol can be transformed either into an L-1-phosphatidylserine or an L-1-phosphatidylglycerol-phosphate through a phosphatidylserine synthase or a phosphatidylglycerophosphate synthase, respectively. The L-1-phosphatidylserine transforms into L-1-phosphatidylethanolamine through a phosphatidylserine decarboxylase. On the other hand, L-1-phosphatidylglycerol-phosphate gets transformed into an L-1-phosphatidyl-glycerol through a phosphatidylglycerophosphatase. These 2 products combine to produce a cardiolipin and an ethanolamine. The L-1 phosphatidyl-glycerol can also interact with cardiolipin synthase resulting in a glycerol and a cardiolipin.

References
PMID 16585510

Pathway: Cardiolipin Biosynthesis CL(18:1(9Z)/18:1(9Z)/19:0cycw7/16:0) (SMP0670566)